Leaf41 (apachecolab/GEM-Generation-Pipeline): Arginine and Proline Metabolism
Organism: an organism or community that the file does not name
12 reactions and 10 genes.

1. 5'-deoxyadenosine nuclosidase
   5'-Deoxyadenosine + H_2O → 5'-deoxyribose + Adenine  (cytosol)

2. Acetylglutamate kinase, EC 2.7.2.8
   N-Acetyl-L-glutamate + ATP → N-Acetyl-L-glutamyl 5-phosphate + ADP  (cytosol)
   Genes: WP_056851077.1

3. Acetylornithine transaminase, EC 2.6.1.11
   N2-Acetyl-L-ornithine + 2-Oxoglutarate ⇌ N-Acetyl-L-glutamate 5-semialdehyde + L-Glutamate  (cytosol)
   Genes: WP_056851218.1 or WP_056851852.1

4. Glutamate 5-kinase, EC 2.7.2.11
   ATP + L-Glutamate → ADP + L-Glutamate 5-phosphate  (cytosol)
   Genes: WP_056850545.1

5. Ornithine transaminase, EC 2.6.1.13
   2-Oxoglutarate + Ornithine ⇌ L-Glutamate 5-semialdehyde + L-Glutamate  (cytosol)
   Genes: WP_056851852.1

6. Amidase, EC 3.5.1.4
   Acetamide + H_2O → Acetate + Ammonium  (cytosol)
   Genes: WP_056849637.1 or WP_200926323.1

7. Arginine decarboxylase, EC 4.1.1.19
   L-Arginine + H+ → Agmatine + CO_2  (cytosol)
   Genes: WP_056850254.1

8. Agmatine deaminase, EC 3.5.3.12
   Agmatine + H_2O → N-Carbamoylputrescine + Ammonium  (cytosol)
   Genes: WP_056848728.1

9. Arginine deiminase, EC 3.5.3.6
   L-Arginine + H_2O → L-Citrulline + Ammonium  (cytosol)
   Genes: WP_056849843.1

10. 2-dehydro-3-deoxy-phosphogluconate aldolase, EC 4.1.3.16, 4.1.3.42
   4 Hydroxy 2 oxoglutarate ⇌ Glyoxylate + Pyruvate  (cytosol)
   Genes: WP_200926300.1

11. Gamma-glutamyl-gamma aminobutyric acid dehydrogenase, EC 1.2.1.-
   Gamma-glutamyl-gamma-butyraldehyde + H_2O + NADP+ ⇌ Gamma-glutamyl-gamma aminobutyric acid + 2 H+ + NADPH  (cytosol)

12. Putrescine Transaminase, EC 2.6.1.29, 2.6.1.82
   2-Oxoglutarate + Putrescine → 4-Aminobutanal + L-Glutamate  (cytosol)
   Genes: WP_056851852.1